# Cardiolipin Biosynthesis CL(a-13:0/18:2(9Z,11Z)/18:2(9Z,11Z)/i-18:0) (SMP0043334, PW044238)

Organism: Homo sapiens
Category: Disease

## Summary
Cardiolipin (CL) is an important component of the inner mitochondrial membrane where it constitutes about 20% of the total lipid composition. It is essential for the optimal function of numerous enzymes that are involved in mitochondrial energy metabolism. (Wikipedia) Cardiolipin biosynthesis occurs mainly in the mitochondria, but there also exists an alternative synthesis route for CDP-diacylglycerol that takes place in the endoplasmic reticulum. This second route may supplement this pathway. All membrane-localized enzymes are coloured dark green in the image. First, dihydroxyacetone phosphate (or glycerone phosphate) from glycolysis is used by the cytosolic enzyme glycerol-3-phosphate dehydrogenase [NAD(+)] to synthesize sn-glycerol 3-phosphate. Second, the mitochondrial outer membrane enzyme glycerol-3-phosphate acyltransferase esterifies an acyl-group to the sn-1 position of sn-glycerol 3-phosphate to form 1-acyl-sn-glycerol 3-phosphate (lysophosphatidic acid or LPA). Third, the enzyme 1-acyl-sn-glycerol-3-phosphate acyltransferase converts LPA into phosphatidic acid (PA or 1,2-diacyl-sn-glycerol 3-phosphate) by esterifying an acyl-group to the sn-2 position of the glycerol backbone. PA is then transferred to the inner mitochondrial membrane to continue cardiolipin synthesis. Fourth, magnesium-dependent phosphatidate cytidylyltransferase catalyzes the conversion of PA into CDP-diacylglycerol. Fifth, CDP-diacylglycerol--glycerol-3-phosphate 3-phosphatidyltransferase synthesizes phosphatidylglycerophosphate (PGP). Sixth, phosphatidylglycerophosphatase and protein-tyrosine phosphatase dephosphorylates PGP to form phosphatidylglycerol (PG). Last, cardiolipin synthase catalyzes the synthesis of cardiolipin by transferring a phosphatidyl group from a second CDP-diacylglycerol to PG. It requires a divalent metal cation cofactor. Newly synthesized cardiolipins undergo remodeling, a process carried out by the enzyme tafazzin. A mutated tafazzin gene disrupts this post-synthetic remodeling and causes Barth syndrome (BTHS), an X-linked human disease (PMID: 16973164). BTHS patients seem to lack acyl specificity and consequently, many potential cardiolipin species can exist (PMID: 16226238).

## Proteins
Phosphatidate cytidylyltransferase 2 (CDS2, O95674); Cardiolipin synthase (CRLS1, Q9UJA2); CDP-diacylglycerol--glycerol-3-phosphate 3-phosphatidyltransferase, mitochondrial (PGS1, Q32NB8); Glycerol-3-phosphate acyltransferase 1, mitochondrial (GPAM, Q9HCL2); Glycerol-3-phosphate dehydrogenase [NAD(+)], cytoplasmic (GPD1, P21695); Phosphatidylglycerophosphatase and protein-tyrosine phosphatase 1 (PTPMT1, Q8WUK0); 1-acyl-sn-glycerol-3-phosphate acyltransferase epsilon (AGPAT5, Q9NUQ2)

## Metabolites
(9Z,11Z)-Octadecadienoyl-CoA; Anteisotridecanoyl-CoA; CDP-DG(18:2(9Z,11Z)/i-18:0); CDP-DG(a-13:0/18:2(9Z,11Z)); CL(a-13:0/18:2(9Z,11Z)/18:2(9Z,11Z)/i-18:0); Coenzyme A; Cytidine monophosphate; Cytidine triphosphate; Dihydroxyacetone phosphate; Glycerol 3-phosphate; Hydrogen Ion; LPA(a-13:0/0:0); NAD; NADH; PA(a-13:0/18:2(9Z,11Z)); PG(a-13:0/18:2(9Z,11Z)); PGP(a-13:0/18:2(9Z,11Z)); Phosphate; Pyrophosphate; Water

## Steps
1. NADH + Dihydroxyacetone phosphate + Hydrogen Ion => NAD + Glycerol 3-phosphate; enzyme: Glycerol-3-phosphate dehydrogenase [NAD(+)], cytoplasmic (GPD1)
2. Anteisotridecanoyl-CoA + Glycerol 3-phosphate => Coenzyme A + LPA(a-13:0/0:0); enzyme: Glycerol-3-phosphate acyltransferase 1, mitochondrial (GPAM)
3. LPA(a-13:0/0:0) + (9Z,11Z)-Octadecadienoyl-CoA => Coenzyme A + PA(a-13:0/18:2(9Z,11Z)); enzyme: 1-acyl-sn-glycerol-3-phosphate acyltransferase epsilon (AGPAT5)
4. Cytidine triphosphate + PA(a-13:0/18:2(9Z,11Z)) => CDP-DG(a-13:0/18:2(9Z,11Z)) + Pyrophosphate; enzyme: Phosphatidate cytidylyltransferase 2 (CDS2); EC 2.7.7.41
5. CDP-DG(a-13:0/18:2(9Z,11Z)) + Glycerol 3-phosphate => Cytidine monophosphate + PGP(a-13:0/18:2(9Z,11Z)); enzyme: CDP-diacylglycerol--glycerol-3-phosphate 3-phosphatidyltransferase, mitochondrial (PGS1); EC 2.7.8.5
6. Water + PGP(a-13:0/18:2(9Z,11Z)) => PG(a-13:0/18:2(9Z,11Z)) + Phosphate; enzyme: Phosphatidylglycerophosphatase and protein-tyrosine phosphatase 1 (PTPMT1)
7. PG(a-13:0/18:2(9Z,11Z)) + CDP-DG(18:2(9Z,11Z)/i-18:0) => Cytidine monophosphate + CL(a-13:0/18:2(9Z,11Z)/18:2(9Z,11Z)/i-18:0); enzyme: Cardiolipin synthase (CRLS1)

## Linked pathways
Glycolysis via Dihydroxyacetone phosphate

## References
PMID 16678169, PMID 21173190, PMID 22409430, PMID 18238778, PMID 16460752, PMID 24549054, PMID 7772607, PMID 14702039, PMID 17974005